Amino acids and related molecules in an organism or community that the file does not name
Subsystem of SRR9274702.asm1 (Gibbons-Lab/2021_microbiome_course_data), a genome-scale metabolic model of an organism or community that the file does not name. It holds 16 reactions and 10 genes.
The model file names no subsystems; reactions are grouped by the subsystem or pathway that their identifiers have in BiGG, VMH, KEGG or MetaCyc, so a group may be only a fragment of its pathway.

reaction | equation | compartment | EC | gene rule | PMID
Tetrahydrodipicolinate acetyltransferase | Acetyl-CoA + H2O + 2,3,4,5-Tetrahydrodipicolinate <=> N Acetyl L 2 amino 6 oxopimelate + CoA | cytosol | 2.3.1.-, 2.3.1.89 | - | -
Acetyl L L diaminopimelate aminotransferase | N Acetyl L 2 amino 6 oxopimelate + L-Glutamate => N6 Acetyl LL 2 6 diaminopimelate + 2-Oxoglutarate | cytosol | - | k141_19_20 | -
N6 acetyl LL 2 6 diaminoheptanedioate amidohydrolase | N6 Acetyl LL 2 6 diaminopimelate + H2O <=> LL-2,6-Diaminoheptanedioate + Acetate | cytosol | - | - | -
Dihydroxy acid dehydratase  2 3 dihydroxy 3 methylpentanoate | (R)-2,3-Dihydroxy-3-methylpentanoate => R 2 Oxo 3 methylpentanoate + H2O | cytosol | - | k141_26_6 | -
Isoleucine dehydrogenase | H2O + L-Isoleucine + NAD+ <=> R 2 Oxo 3 methylpentanoate + H+ + NADH + Ammonium | cytosol | 1.4.1.20, 1.4.1.9 | - | -
Imidazole glycerol 3 phosphate synthase | L-Glutamine + 5-[(5-phospho-1-deoxyribulos-1-ylamino)methylideneamino]-1-(5-phosphoribosyl)imidazole-4-carboxamide => 5-Amino-1-(5-Phospho-D-ribosyl)imidazole-4-carboxamide + D-erythro-1-(Imidazol-4-yl)glycerol 3-phosphate + L-Glutamate + H+ | cytosol | 2.4.2.-, 4.1.3.- | k141_22_10 or (k141_21_38 and k141_22_10) | -
Imidazoleglycerol phosphate dehydratase | D-erythro-1-(Imidazol-4-yl)glycerol 3-phosphate => H2O + 3-(Imidazol-4-yl)-2-oxopropyl phosphate | cytosol | 4.2.1.19 | k141_21_40 | -
Ornithine transacetylase | N2-Acetyl-L-ornithine + L-Glutamate <=> N-Acetyl-L-glutamate + L Ornithine | cytosol | 2.3.1.35 | k141_53_94 | -
Ornithine carbamoyltransferase | Carbamoyl phosphate + L Ornithine <=> L-Citrulline + H+ + Phosphate | cytosol | 2.1.3.3 | k141_53_97 | -
L methionine S oxide reductase  trdrd | L Methionine S oxide + Reduced thioredoxin => H2O + L-Methionine + Oxidized thioredoxin | cytosol | 1.8.4.13, 1.8.4.14 | k141_8_6 | -
L methionine R oxide  H2O2 | Hydrogen peroxide + L-Methionine => H2O + L methionine R oxide | cytosol | - | k141_8_6 | -
L methionine R oxide reductase  trdrd | L methionine R oxide + Reduced thioredoxin => H2O + L-Methionine + Oxidized thioredoxin | cytosol | - | k141_8_6 | -
Phosphoribosyl AMP cyclohydrolase | H2O + 1-(5-Phosphoribosyl)-AMP => 1-(5-Phosphoribosyl)-5-[(5-phosphoribosylamino)methylideneamino]imidazole-4-carboxamide | cytosol | 3.5.4.19 | k141_22_9 | -
Sulfinoalanine decarboxylase | L-Cysteate + H+ => CO2 + Taurine | cytosol | 4.1.1.15, 4.1.1.29 | - | -
O succinylhomoserine lyase  methanethiol | Methanethiol + O-Succinyl-L-homoserine => H+ + L-Methionine + Succinate | cytosol | 4.2.99.9 | k141_26_109 | -
Tryptophanase  L cysteine | L-Cysteine + H2O => Hydrogen sulfide + Ammonium + Pyruvate | cytosol | 4.4.1.1, 4.4.1.28, 4.4.1.8 | k141_26_109 | -

Genes: k141_19_20, k141_26_6, k141_22_10, k141_21_38, k141_21_40, k141_8_6, k141_53_97, k141_53_94, k141_22_9, k141_26_109